Fischerella-sp-NIES-3754 (paromita98/RECONSTRUCTION-OF-GENOME-SCALE-METABOLIC-MODEL): cholesterol degradation to androstenedione III (anaerobic)
Organism: an organism or community that the file does not name
19 reactions.

1. 3beta-Hydroxyandrost-5-en-17-one:NAD+ 3-oxidoreductase/delta5-delta-4 isomerase, EC 1.1.1.145
   NAD + DHA <-> H+ + NADH + Androstenedione  (cytosol)

2. 3beta-Hydroxyandrost-5-en-17-one:NADP+ 3-oxidoreductase, EC 1.1.1.145
   NADP + DHA <-> H+ + NADPH + Androstenedione  (cytosol)

3. Pregnenolone:NAD+ 3-oxidoreductase, EC 1.1.1.145
   NAD + Pregnenolone <-> H+ + NADH + Progesterone  (cytosol)

4. Pregnenolone:NADP+ 3-oxidoreductase, EC 1.1.1.145
   NADP + Pregnenolone <-> H+ + NADPH + Progesterone  (cytosol)

5. Testosterone delta5-delat4-isomerase, EC 1.1.1.145
   H+ + NADH + Testosterone <-> NAD + Androstenediol  (cytosol)

6. Testosterone delta5-delat4-isomerase, EC 1.1.1.145
   H+ + NADPH + Testosterone <-> NADP + Androstenediol  (cytosol)

7. Cortisol delta5-delat4-isomerase, EC 1.1.1.145
   H+ + NADH + Cortisol <-> NAD + 11beta,17alpha,21-Trihydroxypregnenolone  (cytosol)

8. Cortisol delta5-delat4-isomerase, EC 1.1.1.145
   H+ + NADPH + Cortisol <-> NADP + 11beta,17alpha,21-Trihydroxypregnenolone  (cytosol)

9. 3beta-Hydroxy-delta5-steroid:NAD+ 3-oxidoreductase, EC 1.1.1.145
   NAD + 3beta-Hydroxy-delta5-steroid <-> H+ + NADH + 3-Oxo-delta5-steroid  (cytosol)

10. 3-Oxo-delta5-steroid delta5-delat4-isomerase, EC 5.3.3.1
   3-Oxo-delta5-steroid <-> 3-Oxo-delta4-steroid  (cytosol)

11. 17alpha-Hydroxypregnenolone:NAD+ 3-oxidoreductase, EC 1.1.1.145
   NAD + 17alpha-Hydroxypregnenolone <-> H+ + NADH + 17alpha-Hydroxyprogesterone  (cytosol)

12. 17alpha-Hydroxypregnenolone:NADP+ 3-oxidoreductase, EC 1.1.1.145
   NADP + 17alpha-Hydroxypregnenolone <-> H+ + NADPH + 17alpha-Hydroxyprogesterone  (cytosol)

13. 21-Hydroxypregnenolone:NAD+ 3-oxidoreductase, EC 1.1.1.145
   NAD + 21-Hydroxypregnenolone <-> H+ + NADH + DOC  (cytosol)

14. 21-Hydroxypregnenolone:NADP+ 3-oxidoreductase, EC 1.1.1.145
   NADP + 21-Hydroxypregnenolone <-> H+ + NADPH + DOC  (cytosol)

15. 16alpha-Hydroxyandrost-4-ene-3,17-dione delta5-delat4-isomerase, EC 1.1.1.145
   H+ + NADH + 4-Androsten-16alpha-ol-3,17-dione <-> NAD + 16alpha-Hydroxydehydroepiandrosterone  (cytosol)

16. 16alpha-Hydroxyandrost-4-ene-3,17-dione delta5-delat4-isomerase, EC 1.1.1.145
   H+ + NADPH + 4-Androsten-16alpha-ol-3,17-dione <-> NADP + 16alpha-Hydroxydehydroepiandrosterone  (cytosol)

17. 11-Deoxycortisol delta5-delat4-isomerase, EC 1.1.1.145
   H+ + NADH + Cortodoxone <-> NAD + 17alpha,21-Dihydroxypregnenolone  (cytosol)

18. 11-Deoxycortisol delta5-delat4-isomerase, EC 1.1.1.145
   H+ + NADPH + Cortodoxone <-> NADP + 17alpha,21-Dihydroxypregnenolone  (cytosol)

19. Delta5-3-ketosteroid isomerase, EC 5.3.3.1
   Campesterol <-> Campest-4-en-3beta-ol  (cytosol)